One subsystem of Path2Models BMID000000141702, a genome-scale metabolic model of Neisseria gonorrhoeae (strain ATCC 700825 / FA 1090): 7 reactions and 6 genes.
The model assigns no subsystems; reactions are grouped by the KEGG pathway of their KEGG reaction, so a group may be only a fragment of its pathway. Arrows are two-way because the pipeline did not curate directions.

- D-fructofuranose 1,6-bisphosphate(4-) <=> D-glyceraldehyde 3-phosphate + glycerone phosphate in the intracellular. D-fructose-1,6-bisphosphate D-glyceraldehyde-3-phosphate-lyase (glycerone-phosphate-forming) (EC 4.1.2.13), encoded by NGO0034 or MetaCyc_GI2G_31_MONOMER. KEGG R01068, R01070.
- glycerone phosphate <=> D-glyceraldehyde 3-phosphate in the intracellular. D-glyceraldehyde-3-phosphate aldose-ketose-isomerase (EC 5.3.1.1), encoded by NGO0017 or MetaCyc_GI2G_14_MONOMER. KEGG R01015.
- D-glyceraldehyde + glycerone phosphate <=> D-fructofuranose 1-phosphate(2-) in the intracellular. D-Fructose 1-phosphate D-glyceraldehyde-3-phosphate-lyase (EC 4.1.2.13), encoded by NGO0034 or MetaCyc_GI2G_31_MONOMER. KEGG R02568.
- H2O + D-fructofuranose 1,6-bisphosphate(4-) <=> beta-D-fructofuranose 6-phosphate(2-) + phosphate in the intracellular. D-Fructose-1,6-bisphosphate 1-phosphohydrolase (EC 3.1.3.11), encoded by NGO0862 or MetaCyc_GI2G_806_MONOMER. KEGG R00762, R04780.
- H(+) + D-fructofuranose 1,6-bisphosphate(4-) + ADP <=> ATP + beta-D-fructofuranose 6-phosphate(2-) in the intracellular. ATP:D-fructose-6-phosphate 1-phosphotransferase (EC 2.7.1.11), encoded by NGO0862. KEGG R00756, R04779.
- H(+) + D-fructofuranose 1,6-bisphosphate(4-) + phosphate <=> diphosphate(3-) + beta-D-fructofuranose 6-phosphate(2-) in the intracellular. diphosphate:D-fructose-6-phosphate 1-phosphotransferase (EC 2.7.1.90), encoded by NGO0862. KEGG R00764, R02073.
- L-rhamnofuranose <=> L-rhamnopyranose in the intracellular. R02438, no gene assigned. KEGG R02438.

Subsystem: Fructose and mannose metabolism